Metabolic pathways - Rhodanobacter denitrificans (part 6 of 7)
KEGG pathway rhd01100
Organism: Rhodanobacter denitrificans (Prokaryotes > Bacteria > other Gammaproteobacteria > Rhodanobacter)
Genes are placed on KEGG's reference pathway by orthology. The organism may not use every step.

[Further reactions]
  dATP <=> dADP. dATP + Pyruvate <=> dADP + Phosphoenolpyruvate (R01138, EC 2.7.1.40). Catalysed by pyruvate kinase: R2APBS1_0551.
  dADP <=> dAMP. ATP + dAMP <=> ADP + dADP (R01547, EC 2.7.4.3). Catalysed by adenylate kinase: R2APBS1_0377.
  dAMP <=> Deoxyadenosine. dAMP + H2O <=> Deoxyadenosine + Orthophosphate (R02088, EC 3.1.3.5). Catalysed by 5'-nucleotidase: R2APBS1_1270; 5'/3'-nucleotidase: R2APBS1_2283.
  Deoxyadenosine <=> Adenine. Deoxyadenosine + Orthophosphate <=> Adenine + 2-Deoxy-D-ribose 1-phosphate (R02557, EC 2.4.2.1). Catalysed by purine-nucleoside phosphorylase: R2APBS1_2908.
  L-Methionine <=> L-Methionine S-oxide. L-Methionine + Thioredoxin disulfide + H2O <=> L-Methionine S-oxide + Thioredoxin (R02025, EC 1.8.4.14). Catalysed by L-methionine (R)-S-oxide reductase: R2APBS1_0260.
  Cob(I)yrinate a,c diamide <=> Adenosyl cobyrinate a,c diamide. Cob(I)yrinate a,c diamide + ATP <=> Adenosyl cobyrinate a,c diamide + Triphosphate (R05220, EC 2.5.1.17). Catalysed by cob(I)alamin adenosyltransferase: R2APBS1_3251.
  1-(5'-Phosphoribosyl)-5-amino-4-imidazolecarboxamide <=> 5-Amino-4-imidazolecarboxyamide. 1-(5'-Phosphoribosyl)-5-amino-4-imidazolecarboxamide + Diphosphate <=> 5-Amino-4-imidazolecarboxyamide + 5-Phospho-alpha-D-ribose 1-diphosphate (R04378, EC 2.4.2.7). Catalysed by adenine phosphoribosyltransferase: R2APBS1_0736.
  Hypoxanthine <=> Deoxyinosine. Deoxyinosine + Orthophosphate <=> Hypoxanthine + 2-Deoxy-D-ribose 1-phosphate (R02748, EC 2.4.2.1). Catalysed by purine-nucleoside phosphorylase: R2APBS1_2908.
  IMP <=> Hypoxanthine. IMP + Diphosphate <=> Hypoxanthine + 5-Phospho-alpha-D-ribose 1-diphosphate (R01132, EC 2.4.2.8). Catalysed by hypoxanthine phosphoribosyltransferase: R2APBS1_2225.
  Dimethylallyl diphosphate <=> tRNA containing 6-isopentenyladenosine. Dimethylallyl diphosphate + tRNA adenine <=> Diphosphate + tRNA containing 6-isopentenyladenosine (R01122, EC 2.5.1.75). Catalysed by tRNA dimethylallyltransferase: R2APBS1_1559.
  3-Methyl-2-oxobutanoic acid <=> L-Valine. L-Valine + Pyruvate <=> 3-Methyl-2-oxobutanoic acid + L-Alanine (R01215, EC 2.6.1.66). Catalysed by alanine-synthesizing transaminase: R2APBS1_3487.
  3-Methyl-2-oxobutanoic acid <=> L-Valine. L-Valine + H2O + NAD+ <=> 3-Methyl-2-oxobutanoic acid + Ammonia + NADH + H+ (R01434, EC 1.4.1.9). Catalysed by leucine dehydrogenase: R2APBS1_2559.
  3-Methyl-2-oxobutanoic acid <=> [Dihydrolipoyllysine-residue (2-methylpropanoyl)transferase] S-(2-methylpropanoyl)dihydrolipoyllysine. 3-Methyl-2-oxobutanoic acid + Enzyme N6-(lipoyl)lysine <=> [Dihydrolipoyllysine-residue (2-methylpropanoyl)transferase] S-(2-methylpropanoyl)dihydrolipoyllysine + CO2 (R01701, EC 1.2.4.4). Catalysed by 2-oxoisovalerate dehydrogenase E1 component subunit alpha: R2APBS1_0531; 2-oxoisovalerate dehydrogenase E1 component subunit beta: R2APBS1_0530; 2-oxoisovalerate dehydrogenase E1 component: R2APBS1_1276.
  2-Oxobutanoate <=> 2-(alpha-Hydroxypropyl)thiamine diphosphate. 2-Oxobutanoate + Thiamin diphosphate <=> 2-(alpha-Hydroxypropyl)thiamine diphosphate + CO2 (R10996, EC 1.2.4.4). Catalysed by 2-oxoisovalerate dehydrogenase E1 component subunit alpha: R2APBS1_0531; 2-oxoisovalerate dehydrogenase E1 component subunit beta: R2APBS1_0530; 2-oxoisovalerate dehydrogenase E1 component: R2APBS1_1276.
  2-(alpha-Hydroxypropyl)thiamine diphosphate <=> Enzyme N6-(S-propyldihydrolipoyl)lysine. 2-(alpha-Hydroxypropyl)thiamine diphosphate + Enzyme N6-(lipoyl)lysine <=> Enzyme N6-(S-propyldihydrolipoyl)lysine + Thiamin diphosphate (R10997, EC 1.2.4.4). Catalysed by 2-oxoisovalerate dehydrogenase E1 component subunit alpha: R2APBS1_0531; 2-oxoisovalerate dehydrogenase E1 component subunit beta: R2APBS1_0530; 2-oxoisovalerate dehydrogenase E1 component: R2APBS1_1276.
  (S)-3-Methyl-2-oxopentanoic acid <=> L-Isoleucine. L-Isoleucine + NAD+ + H2O <=> (S)-3-Methyl-2-oxopentanoic acid + Ammonia + NADH + H+ (R02196, EC 1.4.1.9). Catalysed by leucine dehydrogenase: R2APBS1_2559.
  (S)-3-Methyl-2-oxopentanoic acid <=> [Dihydrolipoyllysine-residue (2-methylpropanoyl)transferase] S-(2-methylbutanoyl)dihydrolipoyllysine. (S)-3-Methyl-2-oxopentanoic acid + Enzyme N6-(lipoyl)lysine <=> [Dihydrolipoyllysine-residue (2-methylpropanoyl)transferase] S-(2-methylbutanoyl)dihydrolipoyllysine + CO2 (R04225, EC 1.2.4.4). Catalysed by 2-oxoisovalerate dehydrogenase E1 component subunit alpha: R2APBS1_0531; 2-oxoisovalerate dehydrogenase E1 component subunit beta: R2APBS1_0530; 2-oxoisovalerate dehydrogenase E1 component: R2APBS1_1276.
  (S)-2-Methylbutanoyl-CoA <=> [Dihydrolipoyllysine-residue (2-methylpropanoyl)transferase] S-(2-methylbutanoyl)dihydrolipoyllysine. (S)-2-Methylbutanoyl-CoA + Enzyme N6-(dihydrolipoyl)lysine <=> CoA + [Dihydrolipoyllysine-residue (2-methylpropanoyl)transferase] S-(2-methylbutanoyl)dihydrolipoyllysine (R03174, EC 2.3.1.168). Catalysed by 2-oxoisovalerate dehydrogenase E2 component (dihydrolipoyl transacylase): R2APBS1_0529.
  D-Fructose <=> D-Fructose 6-phosphate. ATP + D-Fructose <=> ADP + D-Fructose 6-phosphate (R00760, EC 2.7.1.4). Catalysed by fructokinase: R2APBS1_0682.
  D-Fructose 1-phosphate <=> Glycerone phosphate. D-Fructose 1-phosphate <=> Glycerone phosphate + D-Glyceraldehyde (R02568, EC 4.1.2.13). Catalysed by fructose-bisphosphate aldolase, class I: R2APBS1_0553.
  D-Mannose <=> D-Mannose 6-phosphate. Protein N(pi)-phospho-L-histidine + D-Mannose <=> Protein histidine + D-Mannose 6-phosphate (R02630, EC 2.7.1.191). Catalysed by mannose PTS system EIIA component: R2APBS1_3141.
  alpha-D-Glucose <=> beta-D-Glucose (R01602, EC 5.1.3.3). Catalysed by aldose 1-epimerase: R2APBS1_3679.
  beta-D-Glucose <=> beta-D-Glucose 6-phosphate. ATP + beta-D-Glucose <=> ADP + beta-D-Glucose 6-phosphate (R01600, EC 2.7.1.2). Catalysed by glucokinase: R2APBS1_0166, R2APBS1_3541.
  CTP <=> CMP. CTP + H2O <=> CMP + Diphosphate (R00515, EC 3.6.1.9, 3.6.1.-). Catalysed by nucleoside triphosphate diphosphatase: R2APBS1_0874; nucleoside triphosphate pyrophosphatase: R2APBS1_1149.
  CMP <=> Cytosine. CMP + H2O <=> Cytosine + D-Ribose 5-phosphate (R00510, EC 3.2.2.10). Catalysed by pyrimidine/purine-5'-nucleotide nucleosidase: R2APBS1_2926.
  CMP <=> Cytidine. CMP + H2O <=> Cytidine + Orthophosphate (R00511, EC 3.1.3.5). Catalysed by 5'-nucleotidase: R2APBS1_1270; 5'/3'-nucleotidase: R2APBS1_2283.
  Cytidine <=> Uridine. Cytidine + H2O <=> Uridine + Ammonia (R01878, EC 3.5.4.5). Catalysed by cytidine deaminase: R2APBS1_0927.
  CDP <=> CMP. ATP + CMP <=> ADP + CDP (R00512, EC 2.7.4.25). Catalysed by CMP/dCMP kinase: R2APBS1_1812.
  dCTP <=> dUTP. dCTP + H2O <=> dUTP + Ammonia (R02325, EC 3.5.4.13). Catalysed by dCTP deaminase: R2APBS1_1326.
  dUDP <=> dUMP. ATP + dUMP <=> ADP + dUDP (R02098, EC 2.7.4.9). Catalysed by dTMP kinase: R2APBS1_1454.
  L-Serine <=> D-Serine (R00589, EC 5.1.1.10). Catalysed by amino-acid racemase: R2APBS1_0621.
  L-Serine <=> Dehydroalanine. L-Serine <=> Dehydroalanine + H2O (R00590, EC 4.3.1.17). Catalysed by L-serine dehydratase: R2APBS1_0643.
  L-Serine <=> L-Cysteine. L-Serine + Hydrogen sulfide <=> L-Cysteine + H2O (R00891, EC 4.2.1.22). Catalysed by cystathionine beta-synthase: R2APBS1_0565.
  L-Serine <=> 5,10-Methylenetetrahydromethanopterin. L-Serine + 5,6,7,8-Tetrahydromethanopterin <=> 5,10-Methylenetetrahydromethanopterin + Glycine + H2O (R09099, EC 2.1.2.1). Catalysed by glycine hydroxymethyltransferase: R2APBS1_0770.
  N-Acetyl-D-glucosamine <=> N-Acetyl-alpha-D-glucosamine 1-phosphate. N-Acetyl-D-glucosamine + ATP <=> N-Acetyl-alpha-D-glucosamine 1-phosphate + ADP (R08968, EC 2.7.1.162, 2.7.1.-). Catalysed by N-acetylmuramate 1-kinase: R2APBS1_1072.
  Chitobiose <=> N-Acetyl-D-glucosamine. Chitobiose + H2O <=> 2 N-Acetyl-D-glucosamine (R00022, EC 3.2.1.52). Catalysed by beta-N-acetylhexosaminidase: R2APBS1_2226; hexosaminidase: R2APBS1_0168.
  Uroporphyrinogen I <=> Coproporphyrinogen I. Uroporphyrinogen I <=> Coproporphyrinogen I + 4 CO2 (R04972, EC 4.1.1.37). Catalysed by uroporphyrinogen decarboxylase: R2APBS1_0835.
  Heme <=> Heme O. Heme + H2O + trans,trans-Farnesyl diphosphate <=> Heme O + Diphosphate (R07411, EC 2.5.1.141). Catalysed by heme o synthase: R2APBS1_0283.
  Heme O <=> Heme A. Heme O + H2O + 2 Acceptor <=> Heme A + 2 Reduced acceptor (R07412, EC 1.17.99.9). Catalysed by heme a synthase: R2APBS1_0282.
  L-Proline <=> Hydroxyproline. L-Proline + 2-Oxoglutarate + Oxygen <=> Hydroxyproline + Succinate + CO2 (R01252, EC 1.14.11.2). Catalysed by prolyl 4-hydroxylase: R2APBS1_0370.
  Hydroxyproline <=> L-1-Pyrroline-3-hydroxy-5-carboxylate. Hydroxyproline + NAD+ <=> L-1-Pyrroline-3-hydroxy-5-carboxylate + NADH + H+ (R03291, EC 1.5.1.2). Catalysed by pyrroline-5-carboxylate reductase: R2APBS1_0847.
  Hydroxyproline <=> L-1-Pyrroline-3-hydroxy-5-carboxylate. Hydroxyproline + NADP+ <=> L-1-Pyrroline-3-hydroxy-5-carboxylate + NADPH + H+ (R03293, EC 1.5.1.2). Catalysed by pyrroline-5-carboxylate reductase: R2APBS1_0847.
  alpha-D-Ribose 1-phosphate <=> D-Ribose 5-phosphate (R01057, EC 5.4.2.2, 5.4.2.7). Catalysed by phosphoglucomutase: R2APBS1_3910; phosphopentomutase: R2APBS1_2909; phosphomannomutase / phosphoglucomutase: R2APBS1_0585, R2APBS1_3851.
  UMP <=> UTP. UTP + H2O <=> UMP + Diphosphate (R00662, EC 3.6.1.9, 3.6.1.-). Catalysed by nucleoside triphosphate diphosphatase: R2APBS1_0874; nucleoside triphosphate pyrophosphatase: R2APBS1_1149; UTP pyrophosphatase: R2APBS1_0527.
  UMP <=> Uridine. UMP + H2O <=> Uridine + Orthophosphate (R00963, EC 3.1.3.5). Catalysed by 5'-nucleotidase: R2APBS1_1270; 5'/3'-nucleotidase: R2APBS1_2283.
  UMP <=> Uracil. UMP + Diphosphate <=> Uracil + 5-Phospho-alpha-D-ribose 1-diphosphate (R00966, EC 2.4.2.9). Catalysed by uracil phosphoribosyltransferase: R2APBS1_1059.
  UMP <=> Uracil. UMP + H2O <=> Uracil + D-Ribose 5-phosphate (R12955, EC 3.2.2.10). Catalysed by pyrimidine/purine-5'-nucleotide nucleosidase: R2APBS1_2926.
  Riboflavin <=> FMN. FMN + H2O <=> Riboflavin + Orthophosphate (R00548, EC 3.1.3.102). Catalysed by FMN hydrolase / 5-amino-6-(5-phospho-D-ribitylamino)uracil phosphatase: R2APBS1_0412.
  Thiamin diphosphate <=> Thiamin monophosphate. Thiamin diphosphate + H2O <=> Thiamin monophosphate + Orthophosphate (R00615, EC 3.6.1.-). Catalysed by ribosome biogenesis GTPase / thiamine phosphate phosphatase: R2APBS1_3486.
  Thiamin diphosphate <=> Thiamin triphosphate. Thiamin diphosphate + ADP <=> Thiamin triphosphate + AMP (R11319, EC 2.7.4.3). Catalysed by adenylate kinase: R2APBS1_0377.
  Inositol 1-phosphate <=> myo-Inositol. Inositol 1-phosphate + H2O <=> myo-Inositol + Orthophosphate (R01185, EC 3.1.3.25). Catalysed by myo-inositol-1(or 4)-monophosphatase: R2APBS1_3119.
  Triacylated phosphatidyl-myo-inositol monomannoside <=> Triacylated phosphatidyl-myo-inositol dimannoside. GDP-D-mannose + Triacylated phosphatidyl-myo-inositol monomannoside <=> GDP + Triacylated phosphatidyl-myo-inositol dimannoside (R12041, EC 2.4.1.346). Catalysed by phosphatidyl-myo-inositol dimannoside synthase: R2APBS1_0913.
  Phosphatidyl-myo-inositol monomannoside <=> Phosphatidyl-myo-inositol dimannoside. GDP-D-mannose + Phosphatidyl-myo-inositol monomannoside <=> GDP + Phosphatidyl-myo-inositol dimannoside (R12040, EC 2.4.1.346). Catalysed by phosphatidyl-myo-inositol dimannoside synthase: R2APBS1_0913.
  Menaquinone <=> Menaquinol. Menaquinone + H+ + NADH <=> Menaquinol + NAD+ (R02964, EC 1.6.5.2). Catalysed by NAD(P)H dehydrogenase (quinone): R2APBS1_0943.
  2-Polyprenyl-6-methoxyphenol <=> 2-Polyprenyl-6-methoxy-1,4-benzoquinone. 2-Polyprenyl-6-methoxyphenol + Oxygen <=> 2-Polyprenyl-6-methoxy-1,4-benzoquinone + H2O (R08773, EC 1.14.13.-). Catalysed by 2-octaprenyl-6-methoxyphenol hydroxylase: R2APBS1_3249.
  2-Polyprenyl-6-methoxy-1,4-benzoquinone <=> 2-Polyprenyl-3-methyl-6-methoxy-1,4-benzoquinone. 2-Polyprenyl-6-methoxy-1,4-benzoquinone + S-Adenosyl-L-methionine <=> 2-Polyprenyl-3-methyl-6-methoxy-1,4-benzoquinone + S-Adenosyl-L-homocysteine (R08774). Catalysed by demethylmenaquinone methyltransferase / 2-methoxy-6-polyprenyl-1,4-benzoquinol methylase: R2APBS1_3565.
  2-Polyprenyl-3-methyl-6-methoxy-1,4-benzoquinone <=> 2-Polyprenyl-3-methyl-5-hydroxy-6-methoxy-1,4-benzoquinone. 2-Polyprenyl-3-methyl-6-methoxy-1,4-benzoquinone + Reduced acceptor + Oxygen <=> 2-Polyprenyl-3-methyl-5-hydroxy-6-methoxy-1,4-benzoquinone + Acceptor + H2O (R08775, EC 1.14.13.-). Catalysed by 3-demethoxyubiquinol 3-hydroxylase: R2APBS1_3383.
  Links Ubiquinol and Ubiquinone. 2 Ubiquinol + Oxygen + 4 H+ <=> 2 Ubiquinone + 2 H2O + 4 H+ (R11325, EC 7.1.1.7). Catalysed by cytochrome bd ubiquinol oxidase subunit I: R2APBS1_1700, R2APBS1_3369; cytochrome bd ubiquinol oxidase subunit II: R2APBS1_1699, R2APBS1_3370.
  meso-2,6-Diaminoheptanedioate <=> UDP-N-acetylmuramoyl-L-alanyl-gamma-D-glutamyl-meso-2,6-diaminopimelate. ATP + UDP-N-acetylmuramoyl-L-alanyl-D-glutamate + meso-2,6-Diaminoheptanedioate <=> ADP + Orthophosphate + UDP-N-acetylmuramoyl-L-alanyl-gamma-D-glutamyl-meso-2,6-diaminopimelate (R02788, EC 6.3.2.13). Catalysed by UDP-N-acetylmuramoyl-L-alanyl-D-glutamate--2,6-diaminopimelate ligase: R2APBS1_3273.
  UDP-N-acetylmuramoyl-L-alanyl-gamma-D-glutamyl-meso-2,6-diaminopimelate <=> UDP-N-acetylmuramoyl-L-alanyl-D-glutamyl-6-carboxy-L-lysyl-D-alanyl-D-alanine. ATP + UDP-N-acetylmuramoyl-L-alanyl-gamma-D-glutamyl-meso-2,6-diaminopimelate + D-Alanyl-D-alanine <=> ADP + Orthophosphate + UDP-N-acetylmuramoyl-L-alanyl-D-glutamyl-6-carboxy-L-lysyl-D-alanyl-D-alanine (R04617, EC 6.3.2.10). Catalysed by UDP-N-acetylmuramoyl-tripeptide--D-alanyl-D-alanine ligase: R2APBS1_3272.
  UDP-N-acetylmuramoyl-L-alanyl-D-glutamyl-6-carboxy-L-lysyl-D-alanyl-D-alanine <=> Undecaprenyl-diphospho-N-acetylmuramoyl-L-alanyl-D-glutamyl-meso-2,6-diaminopimeloyl-D-alanyl-D-alanine. UDP-N-acetylmuramoyl-L-alanyl-D-glutamyl-6-carboxy-L-lysyl-D-alanyl-D-alanine + di-trans,poly-cis-Undecaprenyl phosphate <=> UMP + Undecaprenyl-diphospho-N-acetylmuramoyl-L-alanyl-D-glutamyl-meso-2,6-diaminopimeloyl-D-alanyl-D-alanine (R05630, EC 2.7.8.13). Catalysed by phospho-N-acetylmuramoyl-pentapeptide-transferase: R2APBS1_3271.
  Undecaprenyl-diphospho-N-acetylmuramoyl-L-alanyl-D-glutamyl-meso-2,6-diaminopimeloyl-D-alanyl-D-alanine <=> Undecaprenyl-diphospho-N-acetylmuramoyl-(N-acetylglucosamine)-L-alanyl-D-glutamyl-meso-2,6-diaminopimeloyl-D-alanyl-D-alanine. Undecaprenyl-diphospho-N-acetylmuramoyl-L-alanyl-D-glutamyl-meso-2,6-diaminopimeloyl-D-alanyl-D-alanine + UDP-N-acetyl-alpha-D-glucosamine <=> Undecaprenyl-diphospho-N-acetylmuramoyl-(N-acetylglucosamine)-L-alanyl-D-glutamyl-meso-2,6-diaminopimeloyl-D-alanyl-D-alanine + UDP (R05032, EC 2.4.1.227). Catalysed by UDP-N-acetylglucosamine--N-acetylmuramyl-(pentapeptide) pyrophosphoryl-undecaprenol N-acetylglucosamine transferase: R2APBS1_3269.
  UDP-glucose <=> D-Glucose 1-phosphate. UDP-glucose + H2O <=> UMP + D-Glucose 1-phosphate (R00287, EC 3.6.1.9). Catalysed by nucleoside triphosphate diphosphatase: R2APBS1_0874.
  Sucrose <=> D-Glucose + D-Fructose. Sucrose + H2O <=> D-Fructose + D-Glucose (R00801, EC 3.2.1.20). Catalysed by alpha-glucosidase: R2APBS1_3095, R2APBS1_3099, R2APBS1_3100.
  alpha,alpha-Trehalose <=> D-Glucose. alpha,alpha-Trehalose + H2O <=> 2 D-Glucose (R00010, EC 3.2.1.28). Catalysed by alpha,alpha-trehalase: R2APBS1_0458.
  alpha,alpha-Trehalose <=> D-Glucose. alpha,alpha-Trehalose + Orthophosphate <=> D-Glucose + beta-D-Glucose 1-phosphate (R02727, EC 2.4.1.64). Catalysed by alpha,alpha-trehalose phosphorylase: R2APBS1_0694.
  Cellobiose <=> D-Glucose. Cellobiose + H2O <=> 2 D-Glucose (R00306, EC 3.2.1.21). Catalysed by beta-glucosidase: R2APBS1_0175; beta-glucosidase: R2APBS1_3923.
  Cellodextrin <=> Cellobiose. Cellodextrin + (n-2) H2O <=> (n-2) D-Glucose + Cellobiose (R02887, EC 3.2.1.21). Catalysed by beta-glucosidase: R2APBS1_0175; beta-glucosidase: R2APBS1_3923.
  beta-D-Glucoside <=> D-Glucose. beta-D-Glucoside + H2O <=> D-Glucose + ROH (R03527, EC 3.2.1.21). Catalysed by beta-glucosidase: R2APBS1_0175; beta-glucosidase: R2APBS1_3923.
  D-Glucuronolactone <=> D-Glucarate. D-Glucuronolactone + NAD+ + 2 H2O <=> D-Glucarate + NADH + H+ (R02957, EC 1.2.1.3). Catalysed by aldehyde dehydrogenase (NAD+): R2APBS1_0097.
  O-Succinyl-L-homoserine <=> 2-Oxobutanoate. O-Succinyl-L-homoserine + H2O <=> 2-Oxobutanoate + Succinate + Ammonia (R00999, EC 2.5.1.48). Catalysed by cystathionine gamma-synthase: R2APBS1_0633.
  O-Succinyl-L-homoserine <=> L-Homocysteine. O-Succinyl-L-homoserine + Hydrogen sulfide <=> L-Homocysteine + Succinate (R01288, EC 2.5.1.48). Catalysed by cystathionine gamma-synthase: R2APBS1_0633.
  Indole-3-acetaldehyde <=> Indole-3-acetate. Indole-3-acetaldehyde + NAD+ + H2O <=> Indole-3-acetate + NADH + H+ (R02678, EC 1.2.1.3). Catalysed by aldehyde dehydrogenase (NAD+): R2APBS1_0097.
  (Indol-3-yl)acetamide <=> Indole-3-acetate. (Indol-3-yl)acetamide + H2O <=> Indole-3-acetate + Ammonia (R03096, EC 3.5.1.4). Catalysed by amidase: R2APBS1_1007.
  3-Indoleacetonitrile <=> Indole-3-acetate. 3-Indoleacetonitrile + 2 H2O <=> Indole-3-acetate + Ammonia (R03093, EC 3.5.5.1). Catalysed by nitrilase: R2APBS1_1701.
  L-Formylkynurenine <=> Formylanthranilate. L-Formylkynurenine + H2O <=> Formylanthranilate + L-Alanine (R03936, EC 3.7.1.3). Catalysed by kynureninase: R2APBS1_1216.
  Anthranilate <=> L-Kynurenine. L-Kynurenine + H2O <=> Anthranilate + L-Alanine (R00987, EC 3.7.1.3). Catalysed by kynureninase: R2APBS1_1216.
  3-Hydroxyanthranilate <=> Cinnavalininate. 2 3-Hydroxyanthranilate + 4 Oxygen <=> Cinnavalininate + 2 Superoxide + 2 Hydrogen peroxide + 2 H+ (R02670, EC 1.11.1.6). Catalysed by catalase: R2APBS1_2636.
  Nicotinate D-ribonucleotide <=> Nicotinate. Nicotinate D-ribonucleotide + Diphosphate + ADP + Orthophosphate <=> Nicotinate + 5-Phospho-alpha-D-ribose 1-diphosphate + ATP + H2O + H+ (R01724, EC 6.3.4.21). Catalysed by nicotinate phosphoribosyltransferase: R2APBS1_2677.
  Nicotinate <=> Nicotinamide. Nicotinamide + H2O <=> Nicotinate + Ammonia (R01268, EC 3.5.1.19). Catalysed by nicotinamidase/pyrazinamidase: R2APBS1_0471.
  Nicotinate D-ribonucleotide <=> Deamino-NAD+. Deamino-NAD+ + H2O <=> AMP + Nicotinate D-ribonucleotide (R03004, EC 3.6.1.22, 3.6.1.9). Catalysed by NAD+ diphosphatase: R2APBS1_3827; nucleoside triphosphate diphosphatase: R2APBS1_0874.
  Nicotinate D-ribonucleotide <=> Nicotinate D-ribonucleoside. Nicotinate D-ribonucleotide + H2O <=> Nicotinate D-ribonucleoside + Orthophosphate (R03346, EC 3.1.3.5). Catalysed by 5'-nucleotidase: R2APBS1_1270; 5'/3'-nucleotidase: R2APBS1_2283.
  Nicotinate D-ribonucleoside <=> Nicotinate. Nicotinate D-ribonucleoside + Orthophosphate <=> Nicotinate + alpha-D-Ribose 1-phosphate + H+ (R02295, EC 2.4.2.1). Catalysed by purine-nucleoside phosphorylase: R2APBS1_2908.
  NAD+ <=> NADP+. ATP + NAD+ <=> ADP + NADP+ (R00104, EC 2.7.1.23). Catalysed by NAD+ kinase: R2APBS1_1269.
  NAD+ <=> NADP+. NADPH + NAD+ + H+ <=> NADP+ + NADH + H+ (R13176, EC 7.1.1.1). Catalysed by proton-translocating NAD(P)+ transhydrogenase subunit alpha: R2APBS1_0928, R2APBS1_0932; proton-translocating NAD(P)+ transhydrogenase subunit beta: R2APBS1_0933.
  dGDP <=> dGTP. dGTP + Pyruvate <=> dGDP + Phosphoenolpyruvate (R01858, EC 2.7.1.40). Catalysed by pyruvate kinase: R2APBS1_0551.
  dGDP <=> dGMP. ATP + dGMP <=> ADP + dGDP (R02090, EC 2.7.4.8). Catalysed by guanylate kinase: R2APBS1_3360.
  dCDP <=> dCMP. ATP + dCMP <=> ADP + dCDP (R01665, EC 2.7.4.25). Catalysed by CMP/dCMP kinase: R2APBS1_1812.
  4-Methyl-2-oxopentanoate <=> L-Leucine. L-Leucine + H2O + NAD+ <=> 4-Methyl-2-oxopentanoate + Ammonia + NADH + H+ (R01088, EC 1.4.1.9). Catalysed by leucine dehydrogenase: R2APBS1_2559.
  Links Enzyme N6-(lipoyl)lysine + 4-Methyl-2-oxopentanoate and [Dihydrolipoyllysine-residue (2-methylpropanoyl)transferase] S-(3-methylbutanoyl)dihydrolipoyllysine. 4-Methyl-2-oxopentanoate + Enzyme N6-(lipoyl)lysine <=> [Dihydrolipoyllysine-residue (2-methylpropanoyl)transferase] S-(3-methylbutanoyl)dihydrolipoyllysine + CO2 (R01702, EC 1.2.4.4). Catalysed by 2-oxoisovalerate dehydrogenase E1 component subunit alpha: R2APBS1_0531; 2-oxoisovalerate dehydrogenase E1 component subunit beta: R2APBS1_0530; 2-oxoisovalerate dehydrogenase E1 component: R2APBS1_1276.
  L-Alanine <=> Pyruvate. L-Alanine + NAD+ + H2O <=> Pyruvate + Ammonia + NADH + H+ (R00396, EC 1.4.1.1). Catalysed by alanine dehydrogenase: R2APBS1_2178.
  L-Alanine <=> D-Alanine (R00401, EC 5.1.1.1). Catalysed by alanine racemase: R2APBS1_1569.
  4-Guanidinobutanamide <=> 4-Guanidinobutanoate. 4-Guanidinobutanamide + H2O <=> 4-Guanidinobutanoate + Ammonia (R03180, EC 3.5.1.4). Catalysed by amidase: R2APBS1_1007.
  L-Arginine <=> D-Arginine (R00567, EC 5.1.1.10). Catalysed by amino-acid racemase: R2APBS1_0621.
  Indole <=> L-Tryptophan. L-Serine + Indole <=> L-Tryptophan + H2O (R00674, EC 4.2.1.20). Catalysed by tryptophan synthase alpha chain: R2APBS1_1350; tryptophan synthase beta chain: R2APBS1_1349.
  Pyridoxal phosphate <=> Pyridoxamine phosphate. Pyridoxamine phosphate + H2O + Oxygen <=> Pyridoxal phosphate + Ammonia + Hydrogen peroxide (R00277, EC 1.4.3.5). Catalysed by pyridoxamine 5'-phosphate oxidase: R2APBS1_0843.
  D-Glucono-1,5-lactone <=> D-Glucose. D-Glucose + Quinone <=> D-Glucono-1,5-lactone + Hydroquinone (R00305, EC 1.1.5.9). Catalysed by glucose dehydrogenase: R2APBS1_0084.
  O-Phospho-L-serine <=> L-Cysteine. O-Phospho-L-serine + Hydrogen sulfide <=> L-Cysteine + Orthophosphate (R07274, EC 2.5.1.47). Catalysed by cysteine synthase: R2APBS1_0631, R2APBS1_1504, R2APBS1_2294.
  Thymine <=> Thymidine. Thymidine + Orthophosphate <=> Thymine + 2-Deoxy-D-ribose 1-phosphate (R01570, EC 2.4.2.4). Catalysed by thymidine phosphorylase: R2APBS1_2910.
  Thymidine <=> dTMP. ATP + Thymidine <=> ADP + dTMP (R01567, EC 2.7.1.21). Catalysed by thymidine kinase: R2APBS1_3557.
  dTTP <=> dTMP. dTTP + H2O <=> dTMP + Diphosphate (R11323, EC 3.6.1.9, 3.6.1.-). Catalysed by nucleoside triphosphate diphosphatase: R2APBS1_0874; nucleoside triphosphate pyrophosphatase: R2APBS1_1149.
  dTMP <=> Thymine. dTMP + H2O <=> Thymine + 2-Deoxy-D-ribose 1-phosphate (R12956, EC 3.2.2.10). Catalysed by pyrimidine/purine-5'-nucleotide nucleosidase: R2APBS1_2926.
  Thymidine <=> dTMP. dTMP + H2O <=> Thymidine + Orthophosphate (R01569, EC 3.1.3.5). Catalysed by 5'-nucleotidase: R2APBS1_1270; 5'/3'-nucleotidase: R2APBS1_2283.
  7,8-Diaminononanoate <=> 8-Amino-7-(carboxyamino)nonanoate. 7,8-Diaminononanoate + CO2 <=> 8-Amino-7-(carboxyamino)nonanoate (R12933, EC 6.3.3.3). Catalysed by dethiobiotin synthetase: R2APBS1_0265.
  3-Hydroxypimeloyl-CoA <=> 3-Oxopimeloyl-CoA. 3-Hydroxypimeloyl-CoA + NAD+ <=> 3-Oxopimeloyl-CoA + NADH + H+ (R05305, EC 1.1.1.35). Catalysed by 3-hydroxyacyl-CoA dehydrogenase / enoyl-CoA hydratase / 3-hydroxybutyryl-CoA epimerase: R2APBS1_2243; 3-hydroxyacyl-CoA dehydrogenase: R2APBS1_1779.
  3-Oxopimeloyl-CoA <=> Glutaryl-CoA. 3-Oxopimeloyl-CoA + CoA <=> Glutaryl-CoA + Acetyl-CoA (R05586, EC 2.3.1.16). Catalysed by acetyl-CoA acyltransferase: R2APBS1_1780.
  Biotin <=> Biotinyl-5'-AMP. ATP + Biotin <=> Diphosphate + Biotinyl-5'-AMP (R01074, EC 6.3.4.15). Catalysed by BirA family transcriptional regulator, biotin operon repressor / biotin---[acetyl-CoA-carboxylase] ligase: R2APBS1_0514.
  Biotinyl-5'-AMP <=> Holo-[carboxylase]. Biotinyl-5'-AMP + Apo-[carboxylase] <=> AMP + Holo-[carboxylase] (R05145, EC 6.3.4.15). Catalysed by BirA family transcriptional regulator, biotin operon repressor / biotin---[acetyl-CoA-carboxylase] ligase: R2APBS1_0514.
  HCO3- <=> CO2. HCO3- + H+ <=> CO2 + H2O (R10092, EC 4.2.1.1). Catalysed by carbonic anhydrase: R2APBS1_1170.
  Starch <=> Dextrin. Starch <=> Dextrin + Maltose (R02112, EC 3.2.1.1). Catalysed by alpha-amylase: R2APBS1_3098, R2APBS1_3176.
  Maltodextrin <=> Maltose. Maltodextrin + H2O <=> Maltose (R11262, EC 3.2.1.1). Catalysed by alpha-amylase: R2APBS1_3098, R2APBS1_3176.
  Maltose <=> D-Glucose. Maltose + H2O <=> 2 D-Glucose (R00028, EC 3.2.1.20). Catalysed by alpha-glucosidase: R2APBS1_3095, R2APBS1_3099, R2APBS1_3100.
  S-Adenosyl-L-homocysteine <=> S-Inosyl-L-homocysteine. S-Adenosyl-L-homocysteine + H2O <=> S-Inosyl-L-homocysteine + Ammonia (R00193, EC 3.5.4.28). Catalysed by 5-methylthioadenosine/S-adenosylhomocysteine deaminase: R2APBS1_1191.
  7,8-Dihydrobiopterin <=> Biopterin. 7,8-Dihydrobiopterin + NADP+ <=> Biopterin + NADPH + H+ (R12644, EC 1.5.1.33). Catalysed by pteridine reductase: R2APBS1_0232.
  Tetrahydrobiopterin <=> Biopterin. Tetrahydrobiopterin + 2 NADP+ <=> Biopterin + 2 NADPH + 2 H+ (R01812, EC 1.5.1.33). Catalysed by pteridine reductase: R2APBS1_0232.
  Tetrahydrobiopterin <=> 4a-Hydroxytetrahydrobiopterin. L-Phenylalanine + Tetrahydrobiopterin + Oxygen <=> L-Tyrosine + 4a-Hydroxytetrahydrobiopterin (R07211, EC 1.14.16.1). Catalysed by phenylalanine-4-hydroxylase: R2APBS1_0035.
  4a-Hydroxytetrahydrobiopterin <=> Dihydrobiopterin. 4a-Hydroxytetrahydrobiopterin <=> Dihydrobiopterin + H2O (R04734, EC 4.2.1.96). Catalysed by 4a-hydroxytetrahydrobiopterin dehydratase: R2APBS1_1838.
  Tetrahydrobiopterin <=> 7,8-Dihydrobiopterin. Tetrahydrobiopterin + NADP+ <=> 7,8-Dihydrobiopterin + NADPH + H+ (R11765, EC 1.5.1.3, 1.5.1.33). Catalysed by dihydrofolate reductase: R2APBS1_0903; pteridine reductase: R2APBS1_0232.
  Naringenin <=> Naringenin 7-O-beta-D-glucoside. Naringenin 7-O-beta-D-glucoside + H2O <=> Naringenin + beta-D-Glucose (R13081, EC 3.2.1.21). Catalysed by beta-glucosidase: R2APBS1_0175; beta-glucosidase: R2APBS1_3923.
  (S)-4-Hydroxymandelonitrile <=> Dhurrin. Dhurrin + H2O <=> (S)-4-Hydroxymandelonitrile + beta-D-Glucose (R10035, EC 3.2.1.21). Catalysed by beta-glucosidase: R2APBS1_0175; beta-glucosidase: R2APBS1_3923.
  N-Acylsphingosine <=> Glucosylceramide. Glucosylceramide + H2O <=> D-Glucose + N-Acylsphingosine (R01498, EC 3.2.1.45). Catalysed by glucosylceramidase: R2APBS1_0443.
  S-(Hydroxymethyl)glutathione <=> S-Formylglutathione. S-(Hydroxymethyl)glutathione + NAD+ <=> S-Formylglutathione + NADH + H+ (R06983, EC 1.1.1.284). Catalysed by S-(hydroxymethyl)glutathione dehydrogenase / alcohol dehydrogenase: R2APBS1_3732.
  S-Formylglutathione <=> Formate. S-Formylglutathione + H2O <=> Formate + Glutathione (R00527, EC 3.1.2.12). Catalysed by S-formylglutathione hydrolase: R2APBS1_1158.
  Dimethylamine <=> Methylamine. Dimethylamine + H2O + Electron-transferring flavoprotein <=> Methylamine + Formaldehyde + Reduced electron-transferring flavoprotein (R01588, EC 1.5.8.1). Catalysed by dimethylamine/trimethylamine dehydrogenase: R2APBS1_0788.
  Trimethylamine <=> Dimethylamine. Trimethylamine + H2O + Electron-transferring flavoprotein <=> Dimethylamine + Formaldehyde + Reduced electron-transferring flavoprotein (R02511, EC 1.5.8.2). Catalysed by dimethylamine/trimethylamine dehydrogenase: R2APBS1_0788.
  Molybdoenzyme molybdenum cofactor <=> Guanylyl molybdenum cofactor. Molybdoenzyme molybdenum cofactor + GTP <=> Guanylyl molybdenum cofactor + Diphosphate (R11581, EC 2.7.7.77). Catalysed by molybdenum cofactor guanylyltransferase: R2APBS1_2900.
  Propanoate <=> Propanoyl-CoA. ATP + Propanoate + CoA <=> AMP + Diphosphate + Propanoyl-CoA (R00925, EC 6.2.1.1, 6.2.1.17). Catalysed by acetyl-CoA synthetase: R2APBS1_0014; propionyl-CoA synthetase: R2APBS1_1542.
  Propanoate <=> Propanoyl phosphate. ATP + Propanoate <=> ADP + Propanoyl phosphate (R01353, EC 2.7.2.1). Catalysed by acetate kinase: R2APBS1_2146.
  D-Galactosamine 6-phosphate <=> D-Tagatose 6-phosphate. D-Galactosamine 6-phosphate + H2O <=> D-Tagatose 6-phosphate + Ammonia (R08365, EC 3.5.99.-). Catalysed by D-galactosamine 6-phosphate deaminase/isomerase: R2APBS1_3427.
  D-Tagatose 6-phosphate <=> D-Tagatose 1,6-bisphosphate. D-Tagatose 6-phosphate + ATP <=> D-Tagatose 1,6-bisphosphate + ADP (R03236, EC 2.7.1.11). Catalysed by ATP-dependent phosphofructokinase / diphosphate-dependent phosphofructokinase: R2APBS1_0376.
  D-Tagatose 1,6-bisphosphate <=> D-Glyceraldehyde 3-phosphate. D-Tagatose 1,6-bisphosphate <=> Glycerone phosphate + D-Glyceraldehyde 3-phosphate (R01069, EC 4.1.2.40). Catalysed by D-tagatose-1,6-bisphosphate aldolase subunit GatZ/KbaZ: R2APBS1_3426.
  myo-Inositol 4-phosphate <=> myo-Inositol. myo-Inositol 4-phosphate + H2O <=> myo-Inositol + Orthophosphate (R01186, EC 3.1.3.25). Catalysed by myo-inositol-1(or 4)-monophosphatase: R2APBS1_3119.
  N-Carbamoylputrescine <=> Putrescine. N-Carbamoylputrescine + H2O <=> Putrescine + CO2 + Ammonia (R01152, EC 3.5.1.53). Catalysed by N-carbamoylputrescine amidase: R2APBS1_1636.
  4-Aminobutyraldehyde <=> 4-Aminobutanoate. 4-Aminobutyraldehyde + NADP+ + H2O <=> 4-Aminobutanoate + NADPH + H+ (R01986, EC 1.2.1.3). Catalysed by aldehyde dehydrogenase (NAD+): R2APBS1_0097.
  4-Aminobutyraldehyde <=> 4-Aminobutanoate. 4-Aminobutyraldehyde + NAD+ + H2O <=> 4-Aminobutanoate + NADH + H+ (R02549, EC 1.2.1.3). Catalysed by aldehyde dehydrogenase (NAD+): R2APBS1_0097.
  3,4-Dihydroxymandelaldehyde <=> 3,4-Dihydroxyphenylethyleneglycol. 3,4-Dihydroxyphenylethyleneglycol + NAD+ <=> 3,4-Dihydroxymandelaldehyde + NADH + H+ (R04880, EC 1.1.1.1). Catalysed by S-(hydroxymethyl)glutathione dehydrogenase / alcohol dehydrogenase: R2APBS1_3732; alcohol dehydrogenase, propanol-preferring: R2APBS1_1423.
  L-Glutamate 5-semialdehyde <=> L-Glutamate. L-Glutamate 5-semialdehyde + NAD+ + H2O <=> L-Glutamate + NADH + H+ (R00245, EC 1.2.1.88). Catalysed by 1-pyrroline-5-carboxylate dehydrogenase: R2APBS1_0798; RHH-type transcriptional regulator, proline utilization regulon repressor / proline dehydrogenase / delta 1-pyrroline-5-carboxylate dehydrogenase: R2APBS1_0273.
  3'-Phosphoadenylyl sulfate <=> Adenylyl sulfate. 3'-Phosphoadenylyl sulfate + H2O <=> Adenylyl sulfate + Orthophosphate (R00508, EC 3.1.3.7). Catalysed by 3'(2'), 5'-bisphosphate nucleotidase: R2APBS1_0873.
  Raffinose <=> Sucrose. Raffinose + H2O <=> D-Galactose + Sucrose (R01103, EC 3.2.1.22). Catalysed by alpha-galactosidase: R2APBS1_3424.
  Melibiose <=> D-Glucose. Melibiose + H2O <=> D-Galactose + D-Glucose (R01101, EC 3.2.1.22). Catalysed by alpha-galactosidase: R2APBS1_3424.
  D-Gal alpha 1->6D-Gal alpha 1->6D-Glucose <=> D-Galactose. D-Gal alpha 1->6D-Gal alpha 1->6D-Glucose + H2O <=> D-Galactose + Melibiose (R05549, EC 3.2.1.22). Catalysed by alpha-galactosidase: R2APBS1_3424.
  Raffinose <=> Stachyose. Stachyose + H2O <=> Raffinose + D-Galactose (R03634, EC 3.2.1.22). Catalysed by alpha-galactosidase: R2APBS1_3424.
  sn-Glycerol 3-phosphate <=> Glycerone phosphate. sn-Glycerol 3-phosphate + NAD+ <=> Glycerone phosphate + NADH + H+ (R00842, EC 1.1.1.94). Catalysed by glycerol-3-phosphate dehydrogenase (NAD(P)+): R2APBS1_3546.
  sn-Glycerol 3-phosphate <=> Glycerone phosphate. sn-Glycerol 3-phosphate + NADP+ <=> Glycerone phosphate + NADPH + H+ (R00844, EC 1.1.1.94). Catalysed by glycerol-3-phosphate dehydrogenase (NAD(P)+): R2APBS1_3546.
  sn-Glycerol 3-phosphate <=> Glycerol. ATP + Glycerol <=> ADP + sn-Glycerol 3-phosphate (R00847, EC 2.7.1.30). Catalysed by glycerol kinase: R2APBS1_0393.
  sn-Glycerol 3-phosphate <=> Glycerone phosphate. sn-Glycerol 3-phosphate + FAD <=> Glycerone phosphate + FADH2 (R00848, EC 1.1.5.3). Catalysed by glycerol-3-phosphate dehydrogenase: R2APBS1_2538; glycerol-3-phosphate dehydrogenase subunit C: R2APBS1_0739.
  Acylglycerone phosphate <=> O-Alkylglycerone phosphate. Acylglycerone phosphate + Long-chain alcohol <=> O-Alkylglycerone phosphate + Long-chain acid anion (R04311, EC 2.5.1.26). Catalysed by alkyldihydroxyacetonephosphate synthase: R2APBS1_2539.
